One subsystem of EMBL GEMs Porphyromonas somerae DSM 23386, a genome-scale metabolic model of Porphyromonas somerae DSM 23386: 4 reactions and 4 genes.
The model file names no subsystems; reactions are grouped by the subsystem or pathway that their identifiers have in BiGG, VMH, KEGG or MetaCyc, so a group may be only a fragment of its pathway.

- AMP + Inorganic triphosphate ⇌ ADP + Diphosphate in the cytosol. Adenylate kinase (Inorganic triphosphate) (EC 2.7.4.3), encoded by MWL85_RS06235.
- CMP + H+ + H2O → Ammonium + UMP in the cytosol. CMP deaminase (EC 3.5.4.12), encoded by MWL85_RS06200.
- ATP + Ammonium + UTP → ADP + CTP + 2 H+ + Phosphate in the cytosol. CTP synthase  NH3 (EC 6.3.4.2), encoded by WP_018027559.1.
- H+ + H2O + 5-Methylcytosine ⇌ Ammonium + Thymine in the cytosol. 5-Methylcytosine aminohydrolase (EC 3.5.4.1), encoded by MWL85_RS00120.

Subsystem: Nucleotide Metabolism